v4.1.2 (Halion1/dFBA-Y.lipo): Pyruvate metabolism
Organism: Yarrowia lipolytica
50 reactions and 47 genes.

- (S)-lactate [cytoplasm] + 2 ferricytochrome c [mitochondrion] -> 2 ferrocytochrome c [mitochondrion] + pyruvate [cytoplasm]. (S)-lactate:ferricytochrome-c 2-oxidoreductase (EC 1.1.2.3), encoded by YALI0E21307g and YALI0D09273g. Reaction included due to orthology and bidirectional BLAST with S. cerevisiae gene, added by getModelFromHomology, manual curated grRules
- ATP + bicarbonate + pyruvate -> ADP + H+ + oxaloacetate + phosphate in the cytoplasm. pyruvate carboxylase (EC 6.4.1.1), encoded by YALI0C24101g or YALI0E07271g. Reaction included due to bidirectional BLAST with S. cerevisiae gene, added by getModelFromHomology
- (S)-malate + NAD <-> H+ + NADH + oxaloacetate in the cytoplasm. malate dehydrogenase, cytoplasmic (EC 1.1.1.37), encoded by YALI0E14190g. PMID 11914276. Reaction included due to bidirectional BLAST with S. cerevisiae gene, added by getModelFromHomology
- ATP + oxaloacetate -> ADP + carbon dioxide + phosphoenolpyruvate in the cytoplasm. phosphoenolpyruvate carboxykinase (EC 4.1.1.49), encoded by YALI0C16995g. Reaction included due to orthology and bidirectional BLAST with S. cerevisiae gene, added by getModelFromHomology
- ADP + H+ + phosphoenolpyruvate -> ATP + pyruvate in the cytoplasm. pyruvate kinase (EC 2.7.1.40), encoded by YALI0F09185g. PMID 6185493. Reaction included due to orthology and bidirectional BLAST with S. cerevisiae gene, added by getModelFromHomology
- ATP + coenzyme A + acetate -> acetyl-CoA + AMP + diphosphate in the nucleus. acetyl-CoA synthetase nuclear (EC 6.2.1.1), encoded by YALI0F05962g. PMID 16857587. Reaction included due to bidirectional BLAST with S. cerevisiae gene, added by getModelFromHomology
- 2-oxoglutarate + acetyl-CoA + H2O -> coenzyme A + H+ + homocitrate in the nucleus. homocitrate synthase (EC 2.3.3.14), encoded by YALI0F31075g. Reaction included due to orthology and bidirectional BLAST with S. cerevisiae gene, added by getModelFromHomology
- acetaldehyde + H2O + NAD -> acetate + 2 H+ + NADH in the mitochondrion. aldehyde dehydrogenase (acetylaldehyde, NAD) (EC 1.2.1.5), encoded by YALI0C03025g or YALI0D07942g or YALI0E00264g or YALI0F04444g. PMID 15256563. Reaction included due to orthology with S. cerevisiae gene, added by getModelFromHomology
- acetate + ATP + coenzyme A -> acetyl-CoA + AMP + diphosphate in the mitochondrion. acetyl-CoA synthetase (EC 6.2.1.1), encoded by YALI0F05962g. Reaction included due to bidirectional BLAST with S. cerevisiae gene, added by getModelFromHomology
- 3-methyl-2-oxobutanoate + acetyl-CoA + H2O -> coenzyme A + H+ + 2-isopropylmalate in the mitochondrion. 2-isopropylmalate synthase (EC 2.3.3.13), encoded by YALI0B07447g. PMID 6090272. Reaction included due to bidirectional BLAST with S. cerevisiae gene, added by getModelFromHomology
- 2 acetyl-CoA -> acetoacetyl-CoA + coenzyme A in the mitochondrion. acetyl-CoA C-acetyltransferase (EC 2.3.1.9), encoded by YALI0B08536g or YALI0E11099g.
- acetyl-CoA + ATP + bicarbonate -> ADP + H+ + phosphate + malonyl-CoA in the mitochondrion. acetyl-Coa carboxylase (EC 6.3.4.14, 6.4.1.2), encoded by YALI0C11407g. PMID 14761959. Reaction included due to bidirectional BLAST with S. cerevisiae gene, added by getModelFromHomology
- acetyl-CoA + H2O -> acetate + coenzyme A + H+ in the mitochondrion. acetyl-CoA hydrolase (EC 3.1.2.1), encoded by YALI0E30965g. Reaction included due to orthology and bidirectional BLAST with S. cerevisiae gene, added by getModelFromHomology
- acetate + succinyl-CoA <-> acetyl-CoA + succinate in the mitochondrion. succinyl-CoA:acetate CoA transferase (EC 3.1.2.1), encoded by YALI0E30965g. PMID 19298859. Reaction included due to orthology and bidirectional BLAST with S. cerevisiae gene, added by getModelFromHomology
- 2-oxoglutarate + acetyl-CoA + H2O -> coenzyme A + H+ + homocitrate in the mitochondrion. homocitrate synthase (EC 2.3.3.14), encoded by YALI0F31075g. Reaction included due to orthology and bidirectional BLAST with S. cerevisiae gene, added by getModelFromHomology
- acetaldehyde + H2O + NADP(+) -> acetate + 2 H+ + NADPH in the mitochondrion. aldehyde dehydrogenase (acetylaldehyde, NADP) (EC 1.2.1.5), encoded by YALI0C03025g or YALI0D07942g or YALI0E00264g or YALI0F04444g. PMID 15256563. Reaction included due to orthology with S. cerevisiae gene, added by getModelFromHomology
- H2O + indol-3-ylacetaldehyde + NAD -> 2 H+ + indole-3-acetate + NADH in the mitochondrion. aldehyde dehydrogenase (indole-3-acetaldehyde, NAD) (EC 1.2.1.5), encoded by YALI0C03025g or YALI0D07942g or YALI0E00264g or YALI0F04444g. Reaction included due to orthology with S. cerevisiae gene, added by getModelFromHomology
- H2O + indol-3-ylacetaldehyde + NADP(+) -> 2 H+ + indole-3-acetate + NADPH in the mitochondrion. aldehyde dehydrogenase (indole-3-acetaldehyde, NADP) (EC 1.2.1.5), encoded by YALI0C03025g or YALI0D07942g or YALI0E00264g or YALI0F04444g. PMID 9675847. Reaction included due to orthology with S. cerevisiae gene, added by getModelFromHomology
- 4-aminobutanal + H2O + NAD -> gamma-aminobutyrate + 2 H+ + NADH in the mitochondrion. Aminobutyraldehyde dehydrogenase (EC 1.2.1.5), encoded by YALI0C03025g or YALI0D07942g or YALI0E00264g or YALI0F04444g.
- fumarate + H2O <-> (S)-malate in the mitochondrion. fumarase (EC 4.2.1.2), encoded by YALI0C06776g. PMID 9627400. Reaction included due to orthology and bidirectional BLAST with S. cerevisiae gene, added by getModelFromHomology
- (S)-malate + NAD <-> H+ + NADH + oxaloacetate in the mitochondrion. malate dehydrogenase (EC 1.1.1.37), encoded by YALI0D16753g or YALI0E14190g. PMID 9175438.
- (S)-malate + NAD -> carbon dioxide + NADH + pyruvate in the mitochondrion. malic enzyme (NAD) (EC 1.1.1.38), encoded by YALI0E18634g. PMID 9603875, 15491864, 22851014. Reaction included due to orthology and bidirectional BLAST with S. cerevisiae gene, added by getModelFromHomology
- coenzyme A + NAD + pyruvate -> acetyl-CoA + carbon dioxide + NADH in the mitochondrion. pyruvate dehydrogenase (EC 1.2.4.1, 1.8.1.4, 2.3.1.12), encoded by YALI0E27005g and YALI0F20702g and YALI0D20768g and YALI0B09845g and YALI0D23683g. PMID 8433986. Reaction included due to orthology and bidirectional BLAST with S. cerevisiae gene, added by getModelFromHomology, manual curated grRules
- (S)-malate + NADP(+) -> carbon dioxide + NADPH + pyruvate in the mitochondrion. malic enzyme (NADP) (EC 1.1.1.38), encoded by YALI0E18634g. PMID 9603875, 15491864, 22851014. Reaction included due to orthology and bidirectional BLAST with S. cerevisiae gene, added by getModelFromHomology
- fumarate + H2O <-> (S)-malate in the cytoplasm. fumarase, cytoplasmic (EC 4.2.1.2), encoded by YALI0C06776g. PMID 11585823, 20231875. Reaction included due to orthology and bidirectional BLAST with S. cerevisiae gene, added by getModelFromHomology
- L-glycine + NAD + THF -> 5,10-methylenetetrahydrofolate + ammonium + carbon dioxide + NADH in the mitochondrion. glycine cleavage system (EC 1.4.4.2, 1.8.1.4, 2.1.2.10), encoded by YALI0E00242g and YALI0F02849g and YALI0D20768g and YALI0A09856g. Reaction included due to orthology and bidirectional BLAST with S. cerevisiae gene, added by getModelFromHomology, manual curated grRules
- (R)-S-lactoylglutathione + H2O -> (R)-lactate + glutathione + H+ in the mitochondrion. hydroxyacylglutathione hydrolase (EC 3.1.2.6), encoded by YALI0D06974g. Reaction included due to orthology and bidirectional BLAST with S. cerevisiae gene, added by getModelFromHomology
- (R)-lactate + 2 ferricytochrome c -> 2 ferrocytochrome c + pyruvate in the mitochondrion. (R)-lactate:ferricytochrome-c 2-oxidoreductase (EC 1.1.2.4, 1.1.99.-), encoded by (YALI0C06446g and YALI0D09273g) or (YALI0E03212g and YALI0D09273g). Reaction included due to orthology and bidirectional BLAST with S. cerevisiae gene, added by getModelFromHomology, manual curated grRules
- H+ + methylglyoxal + NADPH -> (S)-lactaldehyde + NADP(+) in the cytoplasm. L-lactaldehyde:NADP+ 1-oxidoreductase (EC 1.1.1.-, 1.1.1.21, 1.1.1.265, 1.1.1.283), encoded by YALI0B08052g or YALI0C20251g or YALI0D07062g or YALI0D07634g or YALI0D08778g or YALI0D11616g or YALI0D12386g or YALI0F09097g or YALI0F24937g. PMID 12722185.
- acetaldehyde + H2O + NADP(+) -> acetate + 2 H+ + NADPH in the cytoplasm. aldehyde dehydrogenase (acetaldehyde, NADP) (EC 1.2.1.4), encoded by YALI0C03025g or YALI0D07942g or YALI0E00264g or YALI0F04444g. PMID 15256563. Reaction included due to orthology with S. cerevisiae gene, added by getModelFromHomology
- acetate + ATP + coenzyme A -> acetyl-CoA + AMP + diphosphate in the cytoplasm. acetyl-CoA synthetase (EC 6.2.1.1), encoded by YALI0F05962g. PMID 8910545. Reaction included due to bidirectional BLAST with S. cerevisiae gene, added by getModelFromHomology
- 3-methyl-2-oxobutanoate + acetyl-CoA + H2O -> 2-isopropylmalate + coenzyme A + H+ in the cytoplasm. 2-isopropylmalate synthase (EC 2.3.3.13), encoded by YALI0B07447g. PMID 6090272. Reaction included due to bidirectional BLAST with S. cerevisiae gene, added by getModelFromHomology
- 2 acetyl-CoA -> acetoacetyl-CoA + coenzyme A in the cytoplasm. acetyl-CoA C-acetyltransferase (EC 2.3.1.9), encoded by YALI0B08536g or YALI0E11099g.
- acetyl-CoA + ATP + bicarbonate -> ADP + H+ + malonyl-CoA + phosphate in the cytoplasm. acetyl-CoA carboxylase, reaction (EC 6.3.4.14), encoded by YALI0E30591g and YALI0C11407g. Reaction included due to orthology and bidirectional BLAST with S. cerevisiae gene, added by getModelFromHomology
- acetyl-CoA + glyoxylate + H2O -> (S)-malate + coenzyme A + H+ in the cytoplasm. malate synthase (EC 2.3.3.9), encoded by YALI0D19140g or YALI0E15708g.
- H2O + indol-3-ylacetaldehyde + NADP(+) -> 2 H+ + indole-3-acetate + NADPH in the cytoplasm. aldehyde dehydrogenase (indole-3-acetaldehyde, NADP) (EC 1.2.1.4), encoded by YALI0C03025g or YALI0D07942g or YALI0E00264g or YALI0F04444g. Reaction included due to orthology with S. cerevisiae gene, added by getModelFromHomology
- acetyl-CoA + glyoxylate + H2O -> (S)-malate + coenzyme A + H+ in the peroxisome. malate synthase (EC 2.3.3.9), encoded by YALI0D19140g or YALI0E15708g. PMID 11846793.
- (S)-malate + NAD <-> H+ + NADH + oxaloacetate in the peroxisome. malate dehydrogenase, peroxisomal (EC 1.1.1.37), encoded by YALI0D16753g or YALI0E14190g. PMID 9175438. Reaction included due to bidirectional BLAST with S. cerevisiae gene, added by getModelFromHomology
- 5,10-methenyl-THF + H2O -> 5-formyltetrahydrofolic acid + H+ in the mitochondrion. tetrahydrofolate aminomethyltransferase (EC 1.4.4.2, 1.8.1.4, 2.1.2.10), encoded by YALI0E00242g and YALI0F02849g and YALI0D20768g and YALI0A09856g. Reaction included due to orthology and bidirectional BLAST with S. cerevisiae gene, added by getModelFromHomology, manual curated grRules
- (R)-lactate [cytoplasm] + 2 ferricytochrome c [mitochondrion] -> 2 ferrocytochrome c [mitochondrion] + pyruvate [cytoplasm]. (R)-lactate:ferricytochrome-c 2-oxidoreductase (EC 1.1.2.4, 1.1.99.-), encoded by (YALI0C06446g and YALI0D09273g) or (YALI0E03212g and YALI0D09273g). Reaction included due to orthology and bidirectional BLAST with S. cerevisiae gene, added by getModelFromHomology, manual curated grRules
- H+ + L-glycine + lipoamide -> carbon dioxide + S(8)-aminomethyldihydrolipoamide in the mitochondrion. glycine-cleavage complex (lipoamide) (EC 1.4.4.2, 1.8.1.4, 2.1.2.10), encoded by YALI0E00242g and YALI0F02849g and YALI0D20768g and YALI0A09856g. Reaction included due to orthology and bidirectional BLAST with S. cerevisiae gene, added by getModelFromHomology, manual curated grRules
- S(8)-aminomethyldihydrolipoamide + THF -> 5,10-methylenetetrahydrofolate + ammonium + dihydrolipoamide in the mitochondrion. glycine-cleavage system (lipoamide) (EC 1.4.4.2, 1.8.1.4, 2.1.2.10), encoded by YALI0E00242g and YALI0F02849g and YALI0D20768g and YALI0A09856g. Reaction included due to orthology and bidirectional BLAST with S. cerevisiae gene, added by getModelFromHomology, manual curated grRules
- dihydrolipoamide + NAD -> H+ + lipoamide + NADH in the mitochondrion. glycine-cleavage complex (lipoamide) (EC 1.2.4.2, 1.4.4.2, 1.8.1.4, 2.1.2.10, 2.3.1.61), encoded by YALI0E00242g and YALI0F02849g and YALI0D20768g and YALI0A09856g. Reaction included due to orthology and bidirectional BLAST with S. cerevisiae gene, added by getModelFromHomology, manual curated grRules
- 2-oxoglutarate + H+ + lipoamide -> carbon dioxide + S(8)-succinyldihydrolipoamide in the mitochondrion. oxoglutarate dehydrogenase (lipoamide) (EC 1.2.4.2, 1.8.1.4, 2.3.1.61), encoded by YALI0E16929g and YALI0D20768g and YALI0E33517g. PMID 10224250. Reaction included due to bidirectional BLAST with S. cerevisiae gene, added by getModelFromHomology
- coenzyme A + S(8)-succinyldihydrolipoamide -> dihydrolipoamide + succinyl-CoA in the mitochondrion. oxoglutarate dehydrogenase (dihydrolipoamide S-succinyltransferase) (EC 1.2.4.2, 1.8.1.4, 2.3.1.61), encoded by YALI0E16929g and YALI0D20768g and YALI0E33517g. PMID 2178788. Reaction included due to bidirectional BLAST with S. cerevisiae gene, added by getModelFromHomology
- H+ + L-glycine + lipoylprotein -> carbon dioxide + S(8)-aminomethyldihydrolipoylprotein in the mitochondrion. glycine-cleavage complex (lipoylprotein) (EC 1.4.4.2, 1.8.1.4, 2.1.2.10), encoded by YALI0E00242g and YALI0F02849g and YALI0D20768g and YALI0A09856g. Reaction included due to orthology and bidirectional BLAST with S. cerevisiae gene, added by getModelFromHomology, manual curated grRules
- S(8)-aminomethyldihydrolipoylprotein + THF -> 5,10-methylenetetrahydrofolate + ammonium + dihydrolipoylprotein in the mitochondrion. glycine-cleavage complex (lipoylprotein) (EC 1.4.4.2, 1.8.1.4, 2.1.2.10), encoded by YALI0E00242g and YALI0F02849g and YALI0D20768g and YALI0A09856g. Reaction included due to orthology and bidirectional BLAST with S. cerevisiae gene, added by getModelFromHomology, manual curated grRules
- dihydrolipoylprotein + NAD -> H+ + lipoylprotein + NADH in the mitochondrion. glycine-cleavage complex (lipoylprotein) (EC 1.4.4.2, 1.8.1.4, 2.1.2.10), encoded by YALI0E00242g and YALI0F02849g and YALI0D20768g and YALI0A09856g. Reaction included due to orthology and bidirectional BLAST with S. cerevisiae gene, added by getModelFromHomology, manual curated grRules
- (R)-S-lactoylglutathione + H2O -> (R)-lactate + glutathione + H+ in the cytoplasm. hydroxyacylglutathione hydrolase (EC 3.1.2.6), encoded by YALI0D06974g. Reaction included due to orthology and bidirectional BLAST with S. cerevisiae gene, added by getModelFromHomology
- glutathione + methylglyoxal -> (R)-S-lactoylglutathione in the cytoplasm. lactoylglutathione lyase (EC 4.4.1.5), encoded by YALI0E24057g. Reaction included due to orthology and bidirectional BLAST with S. cerevisiae gene, added by getModelFromHomology

Genes: YALI0C06446g, YALI0D09273g, YALI0E03212g, YALI0E21307g, YALI0B07447g, YALI0B08536g, YALI0E11099g, YALI0C11407g, YALI0E30591g, YALI0E30965g, YALI0F05962g, YALI0C03025g, YALI0D07942g, YALI0E00264g, YALI0F04444g, YALI0C06776g, YALI0E00242g, YALI0F02849g, YALI0D20768g, YALI0A09856g, YALI0F31075g, YALI0D06974g, YALI0B08052g, YALI0C20251g, YALI0D07062g, YALI0D07634g, YALI0D08778g, YALI0D11616g, YALI0D12386g, YALI0F09097g, YALI0F24937g, YALI0E24057g, YALI0D16753g, YALI0E14190g, YALI0D19140g, YALI0E15708g, YALI0E18634g, YALI0E16929g, YALI0E33517g, YALI0C16995g, YALI0C24101g, YALI0E07271g, YALI0E27005g, YALI0F20702g, YALI0B09845g, YALI0D23683g, YALI0F09185g